KBase model GCF_001027545.1: Valine, leucine and isoleucine biosynthesis
Organism: Endomicrobium proavitum
8 reactions and 6 genes.
The model file names no subsystems; reactions are grouped by the subsystem or pathway that their identifiers have in BiGG, VMH, KEGG or MetaCyc, so a group may be only a fragment of its pathway.

reaction | equation | compartment | EC | gene rule | PMID
rxn00902_c0: acetyl-CoA:3-methyl-2-oxobutanoate C-acetyltransferase (thioester-hydrolysing, carboxymethyl-forming) | H2O + Acetyl-CoA + 3-Methyl-2-oxobutanoate → CoA + H+ + 2-Isopropylmalate | cytosol | 2.3.3.13, 4.1.3.12 | Epro_RS02585 | -
rxn02789_c0: 2-Isopropylmalate hydro-lyase | 2-Isopropylmalate ⇌ H2O + 2-Isopropylmaleate | cytosol | 4.2.1.33 | Epro_RS02595 or Epro_RS02590 or (Epro_RS02595 and Epro_RS02590) | -
rxn02811_c0: 3-Isopropylmalate hydro-lyase | 3-Isopropylmalate ⇌ H2O + 2-Isopropylmaleate | cytosol | 4.2.1.33 | Epro_RS02595 or Epro_RS02590 or (Epro_RS02595 and Epro_RS02590) | -
rxn03436_c0: (S)-2-Aceto-2-hydroxybutanoate:NADP+ oxidoreductase (isomerizing) | 2-Aceto-2-hydroxybutanoate ⇌ (R)-3-Hydroxy-3-methyl-2-oxopentanoate | cytosol | 1.1.1.86, 5.4.99.3 | Epro_RS06005 | -
rxn03435_c0: (R)-2,3-Dihydroxy-3-methylpentanoate:NADP+ oxidoreductase (isomerizing) | NADP + 2,3-Dihydroxy-3-methylvalerate ⇌ NADPH + H+ + (R)-3-Hydroxy-3-methyl-2-oxopentanoate | cytosol | 1.1.1.86 | Epro_RS06005 | -
rxn03062_c0: 3-Isopropylmalate:NAD+ oxidoreductase | NAD + 3-Isopropylmalate ⇌ NADH + H+ + 2-isopropyl-3-oxosuccinate | cytosol | 1.1.1.85 | Epro_RS02600 | -
rxn03437_c0: (R)-2,3-Dihydroxy-3-methylpentanoate hydro-lyase | 2,3-Dihydroxy-3-methylvalerate → H2O + 3MOP | cytosol | 4.2.1.9 | Epro_RS05985 | -
rxn03068_c0: (R)-2,3-Dihydroxy-3-methylbutanoate:NADP+ oxidoreductase (isomerizing) | NADP + 2,3-Dihydroxy-isovalerate ⇌ NADPH + H+ + 2-Oxo-3-hydroxyisovalerate | cytosol | 1.1.1.86 | Epro_RS06005 | -

Genes: Epro_RS02585, Epro_RS06005, Epro_RS02595, Epro_RS02590, Epro_RS02600, Epro_RS05985